MAG9 (Sahak212/metabolic_models): aerobic respiration II (cytochrome c) (yeast)
Organism: an organism or community that the file does not name
7 reactions and 14 genes.

reaction | equation | compartment | EC | gene rule | PMID
rxn06108_c0: NADH:ubiquinone oxidoreductase | H+ + NADH + Q -> NAD + QH2 | cytosol | 7.1.1.2, 1.6.5.3 | (contig_156_pilon_pilon_115440_117404 or contig_422_pilon_pilon_22164_24176) and (contig_201_pilon_pilon_257988_259760 or contig_201_pilon_pilon_1063386_1061629 or contig_201_pilon_pilon_828361_826535 or contig_201_pilon_pilon_919820_918459 or contig_422_pilon_pilon_275557_277341) and (contig_422_pilon_pilon_277403_280048 or contig_64_pilon_pilon_287199_289826) and contig_64_pilon_pilon_183549_185201 | -
rxn08527_c0: fumarate reductase | Fumarate + Menaquinol 8 -> Succinate + Menaquinone 8 | cytosol | 1.3.5.1 | contig_24_pilon_pilon_145007_143460 and (scaffold_413_pilon_pilon_63797_62124 or scaffold_413_pilon_pilon_58737_57265 or scaffold_413_pilon_pilon_56600_55116) | -
rxn09272_c0: fumarate reductase complex (i.e. FRD, involved in anaerobic respiration, repressed in aerobic respiration) | Succinate + Ubiquinone-8 -> Fumarate + Ubiquinol-8 | cytosol | 1.3.5.1 | contig_24_pilon_pilon_145007_143460 | -
rxn08528_c0: fumarate reductase | Fumarate + 2-Demethylmenaquinol 8 -> Succinate + 2-Demethylmenaquinone 8 | cytosol | 1.3.5.1 | contig_24_pilon_pilon_145007_143460 and (scaffold_413_pilon_pilon_63797_62124 or scaffold_413_pilon_pilon_58737_57265 or scaffold_413_pilon_pilon_56600_55116) | -
rxn09417_c0: Succinic dehydrogenase | Succinate + Ubiquinone-6 -> Fumarate + Ubiquinol-6 | cytosol | 1.3.5.1 | contig_24_pilon_pilon_145007_143460 | -
rxn13706_c0: succinate dehydrogenase (menaquinol 7:0 proton) | Fumarate [cytosol] + mql7 [extracellular space] <-> Succinate [cytosol] + Menaquinone 7 [extracellular space] | several | 1.3.5.1 | contig_24_pilon_pilon_145007_143460 and (scaffold_413_pilon_pilon_63797_62124 or scaffold_413_pilon_pilon_58737_57265 or scaffold_413_pilon_pilon_56600_55116) | -
rxn13707_c0: succinate dehydrogenase (methylmenaquinol 7: 0proton) | Fumarate [cytosol] + methymenaquinol 7 [extracellular space] -> Succinate [cytosol] + methylmenaquinone 7 [extracellular space] | several | 1.3.5.1 | contig_24_pilon_pilon_145007_143460 and (scaffold_413_pilon_pilon_63797_62124 or scaffold_413_pilon_pilon_58737_57265 or scaffold_413_pilon_pilon_56600_55116) | -